One subsystem of AGORA2 Bacteroides sp 4 3 47FAA, a genome-scale metabolic model of Bacteroides sp 4 3 47FAA, version 2.01: 17 reactions and 9 genes.

- L-alanine + H+ + Pimeloyl-CoA <=> 8-Amino-7-oxononanoate + CO2 + CoA in the cytosol. 8-amino-7-oxononanoate synthase (EC 2.3.1.47), no gene assigned. MetaNetX MNXR733.
- 8-Amino-7-oxononanoate + S-Adenosyl-L-methionine <=> S-Adenosyl-4-methylthio-2-oxobutanoate + 7,8-Diaminononanoate in the cytosol. adenosylmethionine-8-amino-7-oxononanoate transaminase (EC 2.6.1.62), encoded by 457394.3.3102.peg. MetaNetX MNXR700.
- ATP + CO2 + 7,8-Diaminononanoate => ADP + Dethiobiotin + 3 H+ + phosphate in the cytosol. dethiobiotin synthase (EC 6.3.3.3), encoded by 457394.3.3106.peg. MetaNetX MNXR1455.
- S-Adenosyl-L-methionine + Dethiobiotin + Sulfur => Biotin + 5-Deoxyadenosine + H+ + L-methionine in the cytosol. Biotin synthase (EC 2.8.1.6), encoded by 457394.3.3101.peg. MetaNetX MNXR81823.
- L-alanine + H+ + Pimeloyl-ACP <=> 8-Amino-7-oxononanoate + acyl carrier protein + CO2 in the cytosol. 8-amino-7-oxononanoate synthase (pimeloyl-ACP) (EC 2.3.1.47), encoded by 457394.3.peg.3103 or 457394.3.peg.3456.
- Biotinyl-5-AMP + Diphosphate => ATP + Biotin + H+ in the cytosol. biotin-[acetyl-CoA-carboxylase] ligase, irreversible (EC 6.2.1.11, 6.3.4.9, 6.3.4.10, 6.3.4.11, 6.3.4.15), encoded by 457394.3.peg.2164. MetaNetX MNXR934.
- Holocarboxylase (biotin covalent bound to Lys residue of apoC) + ATP + Bicarbonate => ADP + Carboxybiotin-carboxyl-carrier protein + H+ + phosphate in the cytosol. biotin-carboxyl-carrier-protein:carbon-dioxide ligase (ADP-forming), encoded by 457394.3.peg.2164 and 457394.3.peg.2233 and 457394.3.peg.2234.
- S-Adenosyl-L-methionine + Malonyl-CoA => S-Adenosyl-L-homocysteine + Malonyl-CoA methyl ester in the cytosol. Malonyl-CoA methyltransferase BioC (EC 2.1.1.197), no gene assigned.
- H+ + Malonyl-[acyl-carrier protein] + Malonyl-CoA methyl ester => 3-ketoglutaryl-ACP methyl ester + CO2 + CoA in the cytosol. Malonyl-CoA condensation catalyzed by FabH, no gene assigned.
- 3-ketoglutaryl-ACP methyl ester + H+ + NADPH => 3-hydroxyglutaryl-ACP methyl ester + NADP+ in the cytosol. 3-ketoacyl-ACP-reductase (FabG), no gene assigned.
- 3-hydroxyglutaryl-ACP methyl ester => Enoylglutaryl-ACP methyl ester + H2O in the cytosol. 3-hydroxyacyl-ACP-dehydratase (FabZ), no gene assigned.
- Enoylglutaryl-ACP methyl ester + H+ + NADPH => Glutaryl-ACP methyl ester + NADP+ in the cytosol. Enoyl-ACP-reductase (FabI), no gene assigned.
- Glutaryl-ACP methyl ester + H+ + Malonyl-[acyl-carrier protein] => 3-ketopimeloyl-ACP methyl ester + acyl carrier protein + CO2 in the cytosol. Glutaryl-ACP condensation catalyzed by FabB or FabF, no gene assigned.
- 3-ketopimeloyl-ACP methyl ester + H+ + NADPH => 3-hydroxypimeloyl-ACP methyl ester + NADP+ in the cytosol. 3-ketoacyl-ACP-reductase (FabG), no gene assigned.
- 3-hydroxypimeloyl-ACP methyl ester => Enoylpimeloyl-ACP methyl ester + H2O in the cytosol. 3-hydroxyacyl-ACP-dehydratase (FabZ), no gene assigned.
- Enoylpimeloyl-ACP methyl ester + H+ + NADPH => NADP+ + Pimeloyl-ACP methyl ester in the cytosol. Enoyl-ACP-reductase (FabI), no gene assigned.
- H2O + Pimeloyl-ACP methyl ester => H+ + methanol + Pimeloyl-ACP in the cytosol. Cleavage of ester from pimeloyl-ACP methyl ester (BioH) (EC 3.1.1.85), encoded by 457394.3.3104_7.peg.

Subsystem: Biotin metabolism